A KEGG organism pathway
Organism: Salmonella enterica subsp. enterica serovar Newport SL254 (Prokaryotes > Bacteria > Enterobacteria > Salmonella)
The steps and any description are KEGG's general ones. This genome's genes are matched to them by orthology.

Genes
- nudH (SNSL254_A3232): (Di)nucleoside polyphosphate hydrolase [K08311; EC 3.6.1.-]
- SNSL254_A1282: ribonuclease E [K08300; EC 3.1.26.12]
- rhlB (SNSL254_A4195): ATP-dependent RNA helicase RhlB [K03732; EC 5.6.2.7]
- eno (SNSL254_A3168): phosphopyruvate hydratase [K01689; EC 4.2.1.11]
- SNSL254_A0883: putative ATP-dependent RNA helicase RhlE [K11927; EC 5.6.2.7]
- rnr (SNSL254_A4729): ribonuclease R [K12573; EC 3.1.13.1]
- deaD (SNSL254_A3536): cold-shock DEAD box protein [K05592; EC 5.6.2.7]
- recQ (SNSL254_A4238): ATP-dependent DNA helicase RecQ [K03654; EC 5.6.2.4]
- rho (SNSL254_A4197): transcription termination factor Rho [K03628]
- pfkA (SNSL254_A4391): 6-phosphofructokinase [K00850; EC 2.7.1.11]
- dnaK (SNSL254_A0013): chaperone protein DnaK [K04043]
- groL (SNSL254_A4691): chaperonin GroL [K04077; EC 5.6.1.7]
- groL (SNSL254_p_0147): 60 kDa chaperonin GroL [K04077; EC 5.6.1.7]
- hfq (SNSL254_A4722): RNA chaperone Hfq [K03666]
- ppk (SNSL254_A2697): polyphosphate kinase [K00937; EC 2.7.4.1]
- pcnB (SNSL254_A0201): poly(A) polymerase [K00970; EC 2.7.7.19]

Name of this pathway: RNA degradation - Salmonella enterica subsp. enterica serovar Newport SL254
KEGG pathway see03018
Class: Genetic Information Processing > Folding, sorting and degradation
